Cyanoamino acid metabolism in Streptococcus suis (strain 05ZYH33)
Subsystem of Path2Models BMID000000141625, a genome-scale metabolic model of Streptococcus suis (strain 05ZYH33). It holds 8 reactions and 11 genes.
The model assigns no subsystems; reactions are grouped by the KEGG pathway of their KEGG reaction, so a group may be only a fragment of its pathway. Arrows are two-way because the pipeline did not curate directions.

- (6R)-5,10-methylenetetrahydrofolate + H2O + glycine <=> L-serine + (6S)-5,6,7,8-tetrahydrofolate in the intracellular. 5,10-Methylenetetrahydrofolate:glycine hydroxymethyltransferase (EC 2.1.2.1), encoded by SSU05_0852 or MetaCyc_GHI8_834_MONOMER or MetaCyc_GHI8_912_MONOMER.
- H2O + linamarin <=> beta-D-glucose + 2-hydroxy-2-methylpropanenitrile in the intracellular. RXN-5341.c (EC 3.2.1.21), encoded by SSU05_2145 or SSU05_2147 or MetaCyc_GHI8_2207_MONOMER.
- beta-D-glucose + (2R)-2-hydroxy-2-methylbutanenitrile <=> lotaustralin + H2O in the intracellular. RXN-9674.c (EC 3.2.1.21), encoded by SSU05_2145 or SSU05_2147 or MetaCyc_GHI8_2207_MONOMER.
- H2O + dhurrin <=> beta-D-glucose + (S)-4-hydroxymandelonitrile in the intracellular. RXN-9588.c (EC 3.2.1.-, 3.2.1.21), encoded by SSU05_2145 or SSU05_2147.
- H2O + (R)-amygdalin <=> (R)-prunasin + D-glucopyranose in the intracellular. amygdalin beta-glucosidase (EC 3.2.1.117, 3.2.1.21), encoded by SSU05_2145 or SSU05_2147.
- H2O + (R)-prunasin <=> mandelonitrile + D-glucopyranose in the intracellular. (R)-Prunasin beta-D-glucohydrolase (EC 3.2.1.118, 3.2.1.21), encoded by SSU05_2145 or SSU05_2147.
- H(+) + diphosphate(3-) + AMP + L-asparagine zwitterion <=> NH4(+) + ATP + L-aspartate(1-) in the intracellular. L-aspartate:ammonia ligase (AMP-forming) (EC 6.3.1.1, 6.3.5.4), encoded by SSU05_0467 or SSU05_0345 or SSU05_0912 or MetaCyc_GHI8_972_MONOMER or MetaCyc_GHI8_527_MONOMER.
- NH4(+) + L-aspartate(1-) <=> L-asparagine zwitterion + H2O in the intracellular. L-Asparagine amidohydrolase (EC 3.5.1.1, 3.5.1.38, 3.5.5.4), encoded by SSU05_0345 or SSU05_0467 or SSU05_0912.